# Biosynthesis of secondary metabolites - Thermosynechococcus sp. TA-1 (part 2 of 2)
KEGG pathway they01110
Organism: Thermosynechococcus sp. TA-1 (Prokaryotes > Bacteria > Cyanobacteriota > Thermosynechococcus)
Genes are placed on KEGG's reference pathway by orthology. The organism may not use every step.
Only part of this genome's gene assignments is listed here.

Further reactions:
Indoleglycerol phosphate <=> Indole. Indoleglycerol phosphate <=> Indole + D-Glyceraldehyde 3-phosphate (R02340, EC 4.2.1.20). Catalysed by tryptophan synthase beta chain: trpB.
L-Aspartate 4-semialdehyde <=> (2S,4S)-4-Hydroxy-2,3,4,5-tetrahydrodipicolinate. L-Aspartate 4-semialdehyde + Pyruvate <=> (2S,4S)-4-Hydroxy-2,3,4,5-tetrahydrodipicolinate + H2O (R10147, EC 4.3.3.7). Catalysed by 4-hydroxy-tetrahydrodipicolinate synthase: dapA (JW907_05055).
LL-2,6-Diaminoheptanedioate <=> meso-2,6-Diaminoheptanedioate (R02735, EC 5.1.1.7). Catalysed by diaminopimelate epimerase: JW907_08935.
meso-2,6-Diaminoheptanedioate <=> L-Lysine. meso-2,6-Diaminoheptanedioate <=> L-Lysine + CO2 (R00451, EC 4.1.1.20). Catalysed by diaminopimelate decarboxylase: lysA (JW907_11410).
Citrate <=> cis-Aconitate. Citrate <=> cis-Aconitate + H2O (R01325, EC 4.2.1.3). Catalysed by aconitate hydratase 2 / 2-methylisocitrate dehydratase: acnB (JW907_07455).
cis-Aconitate <=> Isocitrate. Isocitrate <=> cis-Aconitate + H2O (R01900, EC 4.2.1.3). Catalysed by aconitate hydratase 2 / 2-methylisocitrate dehydratase: acnB.
ADP-glucose <=> Amylose. ADP-glucose + Amylose <=> ADP + Amylose (R02421, EC 2.4.1.21). Catalysed by starch synthase: glgA (JW907_01105).
Amylose <=> Starch (R02110, EC 2.4.1.18). Catalysed by 1,4-alpha-glucan branching enzyme: glgB (JW907_12890).
3-Methyl-2-oxobutanoic acid <=> 2-Dehydropantoate. 5,10-Methylenetetrahydrofolate + 3-Methyl-2-oxobutanoic acid + H2O <=> Tetrahydrofolate + 2-Dehydropantoate (R01226, EC 2.1.2.11). Catalysed by 3-methyl-2-oxobutanoate hydroxymethyltransferase: panB (JW907_12405).
O-Phospho-L-homoserine <=> L-Threonine. O-Phospho-L-homoserine + H2O <=> L-Threonine + Orthophosphate (R01466, EC 4.2.3.1). Catalysed by threonine synthase: JW907_05005.
L-Arogenate <=> L-Phenylalanine. L-Arogenate <=> L-Phenylalanine + H2O + CO2 (R00691, EC 4.2.1.51). Catalysed by prephenate dehydratase: pheA.
L-Histidine => Hercynine. L-Histidine + 3 S-Adenosyl-L-methionine + H+ <=> Hercynine + 3 S-Adenosyl-L-homocysteine (R01169, EC 2.1.1.44). Catalysed by L-histidine Nalpha-methyltransferase: egtD (JW907_01505).
trans,trans-Farnesyl diphosphate <=> di-trans,poly-cis-Undecaprenyl diphosphate. trans,trans-Farnesyl diphosphate + 8 Isopentenyl diphosphate <=> di-trans,poly-cis-Undecaprenyl diphosphate + 8 Diphosphate (R06447, EC 2.5.1.31). Catalysed by undecaprenyl diphosphate synthase: uppS (JW907_11420).
Acyl-carrier protein + Malonyl-CoA <=> Malonyl-[acyl-carrier protein]. Malonyl-CoA + Acyl-carrier protein <=> CoA + Malonyl-[acyl-carrier protein] (R01626, EC 2.3.1.39). Catalysed by [acyl-carrier-protein] S-malonyltransferase: fabD (JW907_10310).
Acetyl-CoA <=> Malonyl-CoA. ATP + Acetyl-CoA + HCO3- <=> ADP + Orthophosphate + Malonyl-CoA (R00742, EC 6.4.1.2). Catalysed by acetyl-CoA carboxylase, biotin carboxylase subunit: accC (JW907_11650); acetyl-CoA carboxylase biotin carboxyl carrier protein: accB (JW907_03010).
Acetate <=> Acetyl-CoA. ATP + Acetate + CoA <=> AMP + Diphosphate + Acetyl-CoA (R00235, EC 6.2.1.1). Catalysed by acetyl-CoA synthetase: acs (JW907_05740).
Malonyl-CoA <=> Dodecanoyl-[acyl-carrier protein]. Malonyl-CoA + Acetyl-CoA <=> Dodecanoyl-[acyl-carrier protein] (R11671). Catalysed by 3-oxoacyl-[acyl-carrier protein] reductase: fabG (JW907_12000); enoyl-[acyl-carrier protein] reductase I: fabI (JW907_11025); [acyl-carrier-protein] S-malonyltransferase: fabD.
Pyruvate <=> Acetyl-CoA. Pyruvate + CoA + NAD+ <=> Acetyl-CoA + CO2 + NADH + H+ (R00209, EC 1.2.1.104). Catalysed by pyruvate dehydrogenase E1 component subunit alpha: pdhA (JW907_07340); dihydrolipoyl dehydrogenase: lpdA.
Geranylgeranyl diphosphate <=> Phytyl diphosphate. Geranylgeranyl diphosphate + 3 H+ + 3 NADPH <=> Phytyl diphosphate + 3 NADP+ (R02063, EC 1.3.1.83). Catalysed by geranylgeranyl diphosphate/geranylgeranyl-bacteriochlorophyllide a reductase: chlP (JW907_01475).
Geranylgeranyl diphosphate <=> all-trans-Nonaprenyl diphosphate. Geranylgeranyl diphosphate + 5 Isopentenyl diphosphate <=> all-trans-Nonaprenyl diphosphate + 5 Diphosphate (R09251, EC 2.5.1.85). Catalysed by all-trans-nonaprenyl-diphosphate synthase: sds (JW907_11390).
Dimethylallyl diphosphate <=> tRNA containing 6-isopentenyladenosine. Dimethylallyl diphosphate + tRNA adenine <=> Diphosphate + tRNA containing 6-isopentenyladenosine (R01122, EC 2.5.1.75). Catalysed by tRNA dimethylallyltransferase: miaA (JW907_02065).
2-Oxoglutarate <=> Succinyl-CoA. 2-Oxoglutarate + CoA + NAD+ <=> Succinyl-CoA + CO2 + NADH + H+ (R08549, EC 1.2.1.105). Catalysed by dihydrolipoyl dehydrogenase: lpdA.
L-Glutamate <=> L-Glutamyl 5-phosphate. ATP + L-Glutamate <=> ADP + L-Glutamyl 5-phosphate (R00239, EC 2.7.2.11). Catalysed by glutamate 5-kinase: proB (JW907_08015).
L-Glutamate <=> N-Acetyl-L-glutamate. Acetyl-CoA + L-Glutamate <=> CoA + N-Acetyl-L-glutamate (R00259, EC 2.3.1.1). Catalysed by glutamate N-acetyltransferase / amino-acid N-acetyltransferase: argJ (JW907_06570).
N-Acetyl-L-glutamate <=> N-Acetyl-L-glutamate 5-phosphate. ATP + N-Acetyl-L-glutamate <=> ADP + N-Acetyl-L-glutamate 5-phosphate (R02649, EC 2.7.2.8). Catalysed by acetylglutamate kinase: argB (JW907_04040).
Coproporphyrinogen III <=> Coproporphyrin III. Coproporphyrinogen III + 3 Oxygen <=> Coproporphyrin III + 3 Hydrogen peroxide (R04178, EC 1.3.3.15). Catalysed by protoporphyrinogen/coproporphyrinogen III oxidase: hemG.
Protoporphyrin <=> Magnesium protoporphyrin. ATP + Protoporphyrin + Magnesium cation + H2O <=> ADP + Orthophosphate + Magnesium protoporphyrin + 2 H+ (R03877, EC 6.6.1.1). Catalysed by magnesium chelatase subunit H: JW907_12440; magnesium chelatase subunit D: bchD (JW907_04065); magnesium chelatase subunit I: bchI (JW907_12035).
Magnesium protoporphyrin <=> Magnesium protoporphyrin monomethyl ester. S-Adenosyl-L-methionine + Magnesium protoporphyrin <=> S-Adenosyl-L-homocysteine + Magnesium protoporphyrin monomethyl ester (R04237, EC 2.1.1.11). Catalysed by magnesium-protoporphyrin O-methyltransferase: JW907_07835.
Magnesium protoporphyrin monomethyl ester <=> 13(1)-Hydroxy-magnesium-protoporphyrin IX 13-monomethyl ester. Magnesium protoporphyrin monomethyl ester + NADPH + H+ + Oxygen <=> 13(1)-Hydroxy-magnesium-protoporphyrin IX 13-monomethyl ester + NADP+ + H2O (R06265, EC 1.14.13.81). Catalysed by magnesium-protoporphyrin IX monomethyl ester (oxidative) cyclase: acsF (JW907_04125), acsF (JW907_11175).
13(1)-Hydroxy-magnesium-protoporphyrin IX 13-monomethyl ester <=> 13(1)-Oxo-magnesium-protoporphyrin IX 13-monomethyl ester. 13(1)-Hydroxy-magnesium-protoporphyrin IX 13-monomethyl ester + NADPH + H+ + Oxygen <=> 13(1)-Oxo-magnesium-protoporphyrin IX 13-monomethyl ester + NADP+ + 2 H2O (R06266, EC 1.14.13.81). Catalysed by magnesium-protoporphyrin IX monomethyl ester (oxidative) cyclase: acsF.
13(1)-Oxo-magnesium-protoporphyrin IX 13-monomethyl ester <=> Divinylprotochlorophyllide. 13(1)-Oxo-magnesium-protoporphyrin IX 13-monomethyl ester + NADPH + H+ + Oxygen <=> Divinylprotochlorophyllide + NADP+ + 2 H2O (R06267, EC 1.14.13.81). Catalysed by magnesium-protoporphyrin IX monomethyl ester (oxidative) cyclase: acsF.
3-Phospho-D-glycerate <=> 3-Phospho-D-glyceroyl phosphate. ATP + 3-Phospho-D-glycerate <=> ADP + 3-Phospho-D-glyceroyl phosphate (R01512, EC 2.7.2.3). Catalysed by phosphoglycerate kinase: JW907_08785.
L-Homocysteine <=> L-Methionine. 5-Methyltetrahydrofolate + L-Homocysteine <=> Tetrahydrofolate + L-Methionine (R00946, EC 2.1.1.13). Catalysed by 5-methyltetrahydrofolate--homocysteine methyltransferase: metH (JW907_02250).
2-(2'-Methylthio)ethylmalic acid <=> 3-(2'-Methylthio)ethylmalic acid (R08620, EC 4.2.1.170). Catalysed by 3-isopropylmalate/(R)-2-methylmalate dehydratase large subunit: leuC.
L-Homocysteine <=> L-Methionine. 5-Methyltetrahydropteroyltri-L-glutamate + L-Homocysteine <=> Tetrahydropteroyltri-L-glutamate + L-Methionine (R04405, EC 2.1.1.14). Catalysed by 5-methyltetrahydropteroyltriglutamate--homocysteine methyltransferase: metE (JW907_08440).
2-Phospho-D-glycerate <=> Phosphoenolpyruvate. 2-Phospho-D-glycerate <=> Phosphoenolpyruvate + H2O (R00658, EC 4.2.1.11). Catalysed by enolase 1/2/3: eno (JW907_02120).
Ammonia <=> L-Glutamine. L-Glutamine + H2O <=> L-Glutamate + Ammonia (R00256, EC 3.5.1.2, 6.3.5.5). Catalysed by glutaminase: JW907_13005; carbamoyl-phosphate synthase large subunit: carB; carbamoyl-phosphate synthase small subunit: carA; phosphoribosylformylglycinamidine synthase subunit PurQ / glutaminase: purQ (JW907_08375).
L-Proline <=> (S)-1-Pyrroline-5-carboxylate. L-Proline + NAD+ <=> (S)-1-Pyrroline-5-carboxylate + NADH + H+ (R01248, EC 1.5.1.2). Catalysed by pyrroline-5-carboxylate reductase: proC (JW907_05065).
L-Proline <=> (S)-1-Pyrroline-5-carboxylate. L-Proline + NADP+ <=> (S)-1-Pyrroline-5-carboxylate + NADPH + H+ (R01251, EC 1.5.1.2). Catalysed by pyrroline-5-carboxylate reductase: proC.
L-Proline <=> (S)-1-Pyrroline-5-carboxylate. L-Proline + Quinone <=> (S)-1-Pyrroline-5-carboxylate + Hydroquinone (R01253, EC 1.5.5.2). Catalysed by RHH-type transcriptional regulator, proline utilization regulon repressor / proline dehydrogenase / delta 1-pyrroline-5-carboxylate dehydrogenase: pruA (JW907_07640).
ADP <=> ATP. ATP + NDP <=> ADP + Nucleoside triphosphate (R00331, EC 2.7.4.6). Catalysed by nucleoside-diphosphate kinase: ndk (JW907_12465).
sn-Glycerol 3-phosphate <=> 1-Acyl-sn-glycerol 3-phosphate. Acyl phosphate + sn-Glycerol 3-phosphate <=> 1-Acyl-sn-glycerol 3-phosphate + Orthophosphate (R12241, EC 2.3.1.275). Catalysed by acyl phosphate:glycerol-3-phosphate acyltransferase: plsY (JW907_01680).
D-Fructose 1,6-bisphosphate <=> Glycerone phosphate + D-Glyceraldehyde 3-phosphate (R01068, EC 4.1.2.13). Catalysed by fructose-bisphosphate aldolase, class II: fba (JW907_03405).
D-Glyceraldehyde 3-phosphate <=> 3-Phospho-D-glyceroyl phosphate. D-Glyceraldehyde 3-phosphate + Orthophosphate + NAD+ <=> 3-Phospho-D-glyceroyl phosphate + NADH + H+ (R01061, EC 1.2.1.12). Catalysed by glyceraldehyde 3-phosphate dehydrogenase (phosphorylating): gap (JW907_10320).
D-Glyceraldehyde 3-phosphate + D-Fructose 6-phosphate <=> D-Erythrose 4-phosphate + D-Xylulose 5-phosphate. D-Fructose 6-phosphate + D-Glyceraldehyde 3-phosphate <=> D-Erythrose 4-phosphate + D-Xylulose 5-phosphate (R01067, EC 2.2.1.1). Catalysed by transketolase: tkt (JW907_10090).
D-Glyceraldehyde 3-phosphate + Sedoheptulose 7-phosphate <=> D-Xylulose 5-phosphate + D-Ribose 5-phosphate. Sedoheptulose 7-phosphate + D-Glyceraldehyde 3-phosphate <=> D-Ribose 5-phosphate + D-Xylulose 5-phosphate (R01641, EC 2.2.1.1). Catalysed by transketolase: tkt.
D-Ribose 5-phosphate <=> D-Ribulose 5-phosphate (R01056, EC 5.3.1.6). Catalysed by ribose 5-phosphate isomerase A: rpiA (JW907_07240).
D-Fructose 6-phosphate <=> D-Fructose 1,6-bisphosphate. D-Fructose 1,6-bisphosphate + H2O <=> D-Fructose 6-phosphate + Orthophosphate (R00762, EC 3.1.3.11). Catalysed by fructose-1,6-bisphosphatase I: fbp (JW907_04455); fructose-1,6-bisphosphatase II / sedoheptulose-1,7-bisphosphatase: glpX (JW907_07225).
2-Oxoadipate <=> Glutaryl-CoA. 2-Oxoadipate + CoA + NAD+ <=> Glutaryl-CoA + CO2 + NADH + H+ (R01933, EC 1.2.1.-). Catalysed by dihydrolipoyl dehydrogenase: lpdA.
Indole <=> L-Tryptophan. L-Serine + Indole <=> L-Tryptophan + H2O (R00674, EC 4.2.1.20). Catalysed by tryptophan synthase beta chain: trpB.
L-Arginine <=> Agmatine. L-Arginine <=> Agmatine + CO2 (R00566, EC 4.1.1.19). Catalysed by arginine decarboxylase: speA (JW907_11645).
(S)-Malate <=> Fumarate. (S)-Malate <=> Fumarate + H2O (R01082, EC 4.2.1.2). Catalysed by fumarate hydratase, class II: fumC (JW907_12160).
alpha-D-Glucose 6-phosphate <=> beta-D-Glucose 6-phosphate (R02739, EC 5.3.1.9). Catalysed by glucose-6-phosphate isomerase: JW907_01345.
D-Glucono-1,5-lactone 6-phosphate <=> 6-Phospho-D-gluconate. D-Glucono-1,5-lactone 6-phosphate + H2O <=> 6-Phospho-D-gluconate (R02035, EC 3.1.1.31). Catalysed by 6-phosphogluconolactonase: pgl (JW907_01535).
6-Phospho-D-gluconate <=> D-Ribulose 5-phosphate. 6-Phospho-D-gluconate + NADP+ <=> D-Ribulose 5-phosphate + CO2 + NADPH + H+ (R01528, EC 1.1.1.44). Catalysed by 6-phosphogluconate dehydrogenase: gndA (JW907_12880).
6-Phospho-D-gluconate <=> D-Ribulose 5-phosphate. 6-Phospho-D-gluconate + NAD+ <=> D-Ribulose 5-phosphate + CO2 + NADH + H+ (R10221, EC 1.1.1.343). Catalysed by 6-phosphogluconate dehydrogenase: gndA.
alpha-D-Glucose 6-phosphate <=> beta-D-Fructose 6-phosphate (R02740, EC 5.3.1.9). Catalysed by glucose-6-phosphate isomerase: JW907_01345.
alpha-D-Glucose 6-phosphate <=> D-Fructose 6-phosphate (R13199, EC 5.3.1.9). Catalysed by glucose-6-phosphate isomerase: JW907_01345.
D-Glucose 6-phosphate <=> D-Glucose. ATP + D-Glucose <=> ADP + D-Glucose 6-phosphate (R00299, EC 2.7.1.2). Catalysed by glucokinase: JW907_10825.
D-Glucose 6-phosphate <=> D-Fructose 6-phosphate (R00771, EC 5.3.1.9). Catalysed by glucose-6-phosphate isomerase: JW907_01345.
1-Amino-1-deoxy-scyllo-inositol 4-phosphate <=> 1-Guanidino-1-deoxy-scyllo-inositol 4-phosphate. L-Arginine + 1-Amino-1-deoxy-scyllo-inositol 4-phosphate <=> L-Ornithine + 1-Guanidino-1-deoxy-scyllo-inositol 4-phosphate (R03477, EC 2.1.4.2). Catalysed by scyllo-inosamine-4-phosphate amidinotransferase 1: JW907_00660.
Starch <=> D-Glucose 1-phosphate. Starch + Orthophosphate <=> Amylose + D-Glucose 1-phosphate (R02111, EC 2.4.1.1). Catalysed by 4-alpha-glucanotransferase: malQ (JW907_01390).
Geranyl diphosphate <=> all-trans-Nonaprenyl diphosphate. Geranyl diphosphate + 7 Isopentenyl diphosphate <=> all-trans-Nonaprenyl diphosphate + 7 Diphosphate (R09250, EC 2.5.1.84). Catalysed by all-trans-nonaprenyl-diphosphate synthase: sds.
Penicillin <=> Penicilloic acid. Penicillin + H2O <=> Penicilloic acid (R06363, EC 3.5.2.6). Catalysed by beta-lactamase class A: JW907_07995.
Aminofructose 6-phosphate <=> Iminoerythrose 4-phosphate. Aminofructose 6-phosphate + D-Ribose 5-phosphate <=> Iminoerythrose 4-phosphate + Sedoheptulose 7-phosphate (R06590, EC 2.2.1.1). Catalysed by transketolase: tkt.
AMP <=> ADP. ATP + AMP <=> 2 ADP (R00127, EC 2.7.4.3). Catalysed by adenylate kinase: JW907_06155.
IMP <=> 1-(5'-Phosphoribosyl)-5-formamido-4-imidazolecarboxamide. IMP + H2O <=> 1-(5'-Phosphoribosyl)-5-formamido-4-imidazolecarboxamide (R01127, EC 3.5.4.10). Catalysed by phosphoribosylaminoimidazolecarboxamide formyltransferase / IMP cyclohydrolase: purH (JW907_02745).
Xanthosine 5'-phosphate <=> Xanthosine. Xanthosine 5'-phosphate + H2O <=> Xanthosine + Orthophosphate (R02719, EC 3.1.3.5). Catalysed by 5'/3'-nucleotidase: surE (JW907_11525).
Sulfate <=> Adenylyl sulfate. ATP + Sulfate <=> Diphosphate + Adenylyl sulfate (R00529, EC 2.7.7.4). Catalysed by sulfate adenylyltransferase: sat (JW907_01915).
L-Asparagine <=> L-Aspartate. ATP + L-Aspartate + L-Glutamine + H2O <=> AMP + Diphosphate + L-Asparagine + L-Glutamate (R00578, EC 6.3.5.4). Catalysed by asparagine synthase (glutamine-hydrolysing): asnB (JW907_03870).
Ethanol <=> Acetaldehyde. Ethanol + NAD+ <=> Acetaldehyde + NADH + H+ (R00754, EC 1.1.1.1). Catalysed by acetaldehyde dehydrogenase / alcohol dehydrogenase: adhE (JW907_03250).
beta-D-Glucose <=> beta-D-Glucose 6-phosphate. ATP + beta-D-Glucose <=> ADP + beta-D-Glucose 6-phosphate (R01600, EC 2.7.1.2). Catalysed by glucokinase: JW907_10825.
alpha-D-Glucose <=> alpha-D-Glucose 6-phosphate. ATP + alpha-D-Glucose <=> ADP + alpha-D-Glucose 6-phosphate (R01786, EC 2.7.1.2). Catalysed by glucokinase: JW907_10825.
5-Phosphoribosylamine <=> 5'-Phosphoribosylglycinamide. ATP + 5-Phosphoribosylamine + Glycine <=> ADP + Orthophosphate + 5'-Phosphoribosylglycinamide (R04144, EC 6.3.4.13). Catalysed by phosphoribosylamine---glycine ligase: purD (JW907_00995).
5'-Phosphoribosylglycinamide <=> 5'-Phosphoribosyl-N-formylglycinamide. 10-Formyltetrahydrofolate + 5'-Phosphoribosylglycinamide <=> Tetrahydrofolate + 5'-Phosphoribosyl-N-formylglycinamide (R04325, EC 2.1.2.2). Catalysed by phosphoribosylglycinamide formyltransferase 1: JW907_10640.
5'-Phosphoribosyl-N-formylglycinamide <=> 2-(Formamido)-N1-(5'-phosphoribosyl)acetamidine. ATP + 5'-Phosphoribosyl-N-formylglycinamide + L-Glutamine + H2O <=> ADP + Orthophosphate + 2-(Formamido)-N1-(5'-phosphoribosyl)acetamidine + L-Glutamate (R04463, EC 6.3.5.3). Catalysed by phosphoribosylformylglycinamidine synthase subunit PurS: purS (JW907_08365); phosphoribosylformylglycinamidine synthase subunit PurQ / glutaminase: purQ; phosphoribosylformylglycinamidine synthase subunit PurL: purL (JW907_09665).
5-Carboxyamino-1-(5-phospho-D-ribosyl)imidazole <=> 1-(5-Phospho-D-ribosyl)-5-amino-4-imidazolecarboxylate (R07405, EC 5.4.99.18). Catalysed by 5-(carboxyamino)imidazole ribonucleotide mutase: purE (JW907_12940).
1-(5'-Phosphoribosyl)-5-amino-4-imidazolecarboxamide <=> 1-(5'-Phosphoribosyl)-5-formamido-4-imidazolecarboxamide. 10-Formyltetrahydrofolate + 1-(5'-Phosphoribosyl)-5-amino-4-imidazolecarboxamide <=> Tetrahydrofolate + 1-(5'-Phosphoribosyl)-5-formamido-4-imidazolecarboxamide (R04560, EC 2.1.2.3). Catalysed by phosphoribosylaminoimidazolecarboxamide formyltransferase / IMP cyclohydrolase: purH.
Chlorophyllide <=> Protochlorophyllide. Chlorophyllide + Oxidized ferredoxin + 2 ADP + 2 Orthophosphate <=> Protochlorophyllide + Reduced ferredoxin + 2 ATP + 2 H2O (R06282, EC 1.3.7.7). Catalysed by light-independent protochlorophyllide reductase subunit L: bchL (JW907_10865); light-independent protochlorophyllide reductase subunit N: JW907_10875.
Chlorophyllide <=> Chlorophyll a. Chlorophyllide + Phytyl diphosphate <=> Chlorophyll a + Diphosphate (R06284, EC 2.5.1.62). Catalysed by chlorophyll/bacteriochlorophyll a synthase: chlG (JW907_02785).
Chlorophyllide b <=> Chlorophyll b. Chlorophyllide b + Phytyl diphosphate <=> Chlorophyll b + Diphosphate (R09067, EC 2.5.1.62). Catalysed by chlorophyll/bacteriochlorophyll a synthase: chlG.
Bacteriochlorophyllide a <=> Geranylgeranyl bacteriochlorophyllide a. Geranylgeranyl diphosphate + Bacteriochlorophyllide a <=> Geranylgeranyl bacteriochlorophyllide a + Diphosphate (R11514, EC 2.5.1.133). Catalysed by chlorophyll/bacteriochlorophyll a synthase: chlG.
Diplopterol <=> Squalene. Squalene + H2O <=> Diplopterol (R07323, EC 4.2.1.129). Catalysed by squalene-hopene/tetraprenyl-beta-curcumene cyclase: shc (JW907_09020).
Bacteriochlorophyll a <=> Geranylgeranyl bacteriochlorophyllide a. Bacteriochlorophyll a + 3 NADP+ <=> Geranylgeranyl bacteriochlorophyllide a + 3 NADPH + 3 H+ (R11226, EC 1.3.1.111). Catalysed by geranylgeranyl diphosphate/geranylgeranyl-bacteriochlorophyllide a reductase: chlP.
UDP-glucose <=> Sucrose 6'-phosphate. UDP-glucose + D-Fructose 6-phosphate <=> UDP + Sucrose 6'-phosphate (R00766, EC 2.4.1.14). Catalysed by sucrose-phosphate synthase: JW907_12910.
Sucrose <=> UDP-glucose. UDP-glucose + D-Fructose <=> UDP + Sucrose (R00806, EC 2.4.1.13). Catalysed by sucrose synthase: JW907_01900.
Enzyme N6-(dihydrolipoyl)lysine + NAD+ <=> Enzyme N6-(lipoyl)lysine + NADH + H+ (R07618, EC 1.8.1.4). Catalysed by dihydrolipoyl dehydrogenase: lpdA.

Other genes on the map:
plsX (JW907_05525): phosphate acyltransferase [K03621; EC 2.3.1.274]
aguB (JW907_06095): N-carbamoylputrescine amidase [K12251; EC 3.5.1.53]

Modules complete in this genome:
Lysine biosynthesis, DAP aminotransferase pathway, aspartate => lysine (M00527)
Valine/isoleucine biosynthesis, pyruvate => valine / 2-oxobutanoate => isoleucine (M00019)
Cysteine biosynthesis, serine => cysteine (M00021)
Tryptophan biosynthesis, chorismate => tryptophan (M00023)
Heme biosynthesis, plants and bacteria, glutamate => heme (M00121)
C5 isoprenoid biosynthesis, non-mevalonate pathway (M00096)
Leucine biosynthesis, 2-oxoisovalerate => 2-oxoisocaproate (M00432)
dTDP-L-Rha biosynthesis, Glc-1P => dTDP-L-Rha (M00793)
Ornithine-ammonia cycle (M00978)
